Cardiolipin Biosynthesis CL(14:1(9Z)/14:1(9Z)/16:0/28:1(11Z)) (SMP0009749, PW010607)

Organism: Saccharomyces cerevisiae
Category: Metabolite Pathway / Metabolic

Description
The biosynthesis of cardiolipin (CL) begins in the endoplasmic reticulum. Glycerone phosphate interacts with an NADPH resulting in the release of NADP and glycerol 3-phosphate. Glycerol 3-phosphate reacts with glycerol-3-phosphate O-acyltransferase resulting in the release of 1-acyl-sn-glycerol 3-phosphate (lysophosphatidic acid or LysoPA). The resulting compound reacts with an acyl-CoA via lysophosphatidate acyltransferase, resulting in the release of a phosphatidic acid (PA or 1,2-diacyl-sn-glycerol 3-phosphate). Phosphatidic acid is transported to the mitochondrial outer membrane. Once in, it gets transported into the mitochondrial inner membrane. The phosphatidic acid reacts with cytidine triphosphate through a phosphatidate cytidyltransferase resulting in the release of a CDP-diacylglycerol (CDP-DG). The resulting compound reacts with a glycerol 3-phosphate through a CDP-diacylglycerol-glycerol-3-phosphate 3-phosphatidyltransferase resulting in the release of cytidine monophosphate and phosphatidylglycerophosphate (PGP). PGP reacts with phosphatidylglycerophosphatase GEP4 resulting in the release of phosphatidylglycerol (PG). PG reacts with a CDP-DG through a cardiolipin synthase resulting in the release of CL and cytidine monophosphate. Cardiolipin remodelling begins with the removal of an acyl chain to form 1-monolysocardiolipin (1-MLCL) via the lipase Cld1p. This is followed by the enzyme Taz1p transferring an acyl chain from a phospholipid (e.g. phosphatidylcholine) to reform cardiolipin.

Steps
1. Hydrogen Ion + Glycerone phosphate + NADPH => NADP + Glycerol 3-phosphate
2. (2E)-Hexadecenoyl-CoA + Glycerol 3-phosphate => Coenzyme A + 1-palmitoylglycerol 3-phosphate; catalyst: Glycerol-3-phosphate O-acyltransferase (GPT2, SCT1)
3. Palmityl-CoA + 1-palmitoylglycerol 3-phosphate => Coenzyme A + PA(14:1(9Z)/14:1(9Z)); catalyst: oleoyl-CoA: lysophosphatidate acyltransferase (LOA1, ALE1, TGL4, SLC1, TGL5)
4. Transport: PA(14:1(9Z)/14:1(9Z)) [Mitochondrial Outer Membrane] => PA(14:1(9Z)/14:1(9Z)) [Inner Membrane]; transporter: Ups1/Mdm35p heterodimer (UPS1, MDM35)
5. Transport: PA(14:1(9Z)/14:1(9Z)) [Endoplasmic Reticulum] => PA(14:1(9Z)/14:1(9Z)) [Mitochondrial Outer Membrane]; transporter: ERMES COMPLEX (MMM1, MDM12, MDM10, MDM34)
6. Cytidine triphosphate + Hydrogen Ion + PA(14:1(9Z)/14:1(9Z)) => CDP-DG(14:1(9Z)/14:1(9Z)) + Pyrophosphate; catalyst: Phosphatidate cytidylyltransferase (CDS1, TAM41); EC 2.7.7.41
7. CDP-DG(14:1(9Z)/14:1(9Z)) + Glycerol 3-phosphate => Cytidine monophosphate + PGP(16:0/16:0) + Hydrogen Ion; catalyst: CDP-diacylglycerol--glycerol-3-phosphate 3-phosphatidyltransferase (PGS1); EC 2.7.8.5
8. Water + PGP(16:0/16:0) => PG(16:0/16:0) + Phosphate; catalyst: Phosphatidylglycerophosphatase GEP4, mitochondrial (GEP4); EC 3.1.3.27
9. PG(16:0/16:0) + CDP-DG(16:0/28:1(11Z)) => Cytidine monophosphate + CL(14:1(9Z)/14:1(9Z)/16:0/28:1(11Z)) + Hydrogen Ion; catalyst: Cardiolipin synthase (CMP-forming) (CRD1); EC 2.7.8.41
10. CL(14:1(9Z)/14:1(9Z)/16:0/28:1(11Z)) => CL(14:1(9Z)/14:1(9Z)/16:0/28:1(11Z)) (the change is not specified)
11. CL(14:1(9Z)/14:1(9Z)/16:0/28:1(11Z)) => 1-MLCL(0:0/14:1(9Z)/14:1(9Z)/16:0); catalyst: lipase Cldp1 (CENPK1137D_3078)
12. 1-MLCL(0:0/14:1(9Z)/14:1(9Z)/16:0) => 2-MLCL(14:1(9Z)/14:1(9Z)/16:0/0:0)
13. 2-MLCL(14:1(9Z)/14:1(9Z)/16:0/0:0) => 2-MLCL(14:1(9Z)/14:1(9Z)/16:0/0:0) (the change is not specified)
14. 2-MLCL(14:1(9Z)/14:1(9Z)/16:0/0:0) => CL(14:1(9Z)/14:1(9Z)/16:0/28:1(11Z)); catalyst: transacylase Taz1p (CENPK1137D_1833)

Proteins
Glycerol-3-phosphate O-acyltransferase 2 (GPT2, P36148); Glycerol-3-phosphate O-acyltransferase 1 (SCT1, P32784); acyl-CoA:lyso-phospholipid acyltransferase (ALE1, Q08548); Probable 1-acyl-sn-glycerol-3-phosphate acyltransferase (SLC1, P33333); Lipase 4 (TGL4, P36165); Lysophosphatidic acid:oleoyl-CoA acyltransferase 1 (LOA1, Q06508); Lipase 5 (TGL5, Q12043); CDP-diacylglycerol--glycerol-3-phosphate 3-phosphatidyltransferase (PGS1, P25578); Phosphatidate cytidylyltransferase, mitochondrial (TAM41, P53230); Phosphatidylglycerophosphatase GEP4, mitochondrial (GEP4, P38812); Protein UPS1, mitochondrial (UPS1, Q05776); Mitochondrial distribution and morphology protein 34 (MDM34, P53083); Phosphatidate cytidylyltransferase (CDS1, P38221); Mitochondrial distribution and morphology protein 35 (MDM35, O60200); Maintenance of mitochondrial morphology protein 1 (MMM1, P41800); Mitochondrial distribution and morphology protein 10 (MDM10, P18409); Mitochondrial distribution and morphology protein 12 (MDM12, Q92328); Cardiolipin synthase (CMP-forming) (CRD1, Q07560); lipase Cldp1 (CENPK1137D_3078, N1P9W4); transacylase Taz1p (CENPK1137D_1833, N1NWI7)

Metabolites
(2E)-Hexadecenoyl-CoA; 1-MLCL(0:0/14:1(9Z)/14:1(9Z)/16:0); 1-palmitoylglycerol 3-phosphate; 2-MLCL(14:1(9Z)/14:1(9Z)/16:0/0:0); CDP-DG(14:1(9Z)/14:1(9Z)); CDP-DG(16:0/28:1(11Z)); CL(14:1(9Z)/14:1(9Z)/16:0/28:1(11Z)); Coenzyme A; Cytidine monophosphate; Cytidine triphosphate; Glycerol 3-phosphate; Glycerone phosphate; Hydrogen Ion; NADP; NADPH; PA(14:1(9Z)/14:1(9Z)); PG(16:0/16:0); PGP(16:0/16:0); Palmityl-CoA; Phosphate; Pyrophosphate; Water

References
PMID 8196651, PMID 7961476, PMID 15210723, PMID 7476212, PMID 8789261, PMID 9169874, PMID 11544256, PMID 8196765, PMID 24374639, PMID 7608137, PMID 1332308, PMID 8972579, PMID 8203164